curated_model_2017_09_19_13:24:49 (gulermalaria/iPfal17_curation): Cofactor and Prosthetic Group Biosynthesis
Organism: an organism or community that the file does not name
45 reactions and 38 genes.
The model file names no subsystems; reactions are grouped by the subsystem or pathway that their identifiers have in BiGG, VMH, KEGG or MetaCyc, so a group may be only a fragment of its pathway.

reaction | equation | compartment | EC | gene rule | PMID
S-adenosylmethione:2-demthylmenaquinole methyltransferase (menaquinone 8) | 2 Demethylmenaquinol 8 + S Adenosyl L methionine → S Adenosyl L homocysteine + H + Menaquinol_8 | cytoplasm | 2.1.1.163 | PFE1115c | -
pantothenate kinase | ATP + R_Pantothenate → D 4 Phosphopantothenate + ADP + H | cytoplasm | 2.7.1.33 | PF14_0200 or PF14_0354 | -
phosphopantothenate-cysteine ligase | D 4 Phosphopantothenate + CTP + L_Cysteine → N R 4 Phosphopantothenoyl L cysteine + CMP + H + Diphosphate | cytoplasm | 6.3.2.5 | PF11_0036 or PFD0610w | -
Phosphopantothenoylcysteine decarboxylase | N R 4 Phosphopantothenoyl L cysteine + H → CO2 + Pantetheine 4 phosphate | cytoplasm | 4.1.1.36 | MAL8P1_81 | -
pantetheine-phosphate adenylyltransferase | ATP + H + Pantetheine 4 phosphate → Dephospho_CoA + Diphosphate | cytoplasm | 2.7.7.3 | PF07_0018 | -
GTP cyclohydrolase I | GTP + H2O → 2 Amino 4 hydroxy 6 erythro 1 2 3 trihydroxypropyl dihydropteridine triphosphate + Formate + H | cytoplasm | 3.5.4.16 | PFL1155w | -
2-amino-4-hydroxy-6-hydroxymethyldihydropteridine diphosphokinase | 6 hydroxymethyl dihydropterin + ATP → 6 hydroxymethyl dihydropterin pyrophosphate + AMP + H | cytoplasm | 2.7.6.3 | PF08_0095 | -
dihydropteroate synthase | 4_Aminobenzoate + 6 hydroxymethyl dihydropterin pyrophosphate → Dihydropteroate + Diphosphate | cytoplasm | 2.5.1.15 | PF08_0095 | -
dihydrofolate synthase | ATP + Dihydropteroate + L_Glutamate → ADP + 7 8 Dihydrofolate + H + Phosphate | cytoplasm | 6.3.2.12, 6.3.2.17 | PF13_0140 | -
dihydrofolate reductase | 7 8 Dihydrofolate + H + Nicotinamide adenine dinucleotide phosphate reduced ⇌ NADP+ + 5 6 7 8 Tetrahydrofolate | cytoplasm | 1.5.1.3 | PFD0830w | -
nicotinamidase | H2O + Nicotinamide → Nicotinate + Ammonium | cytoplasm | 3.5.1.19 | PFC0910w | -
nicotinate phosphoribosyltransferase | ATP + H2O + Nicotinate + 5 Phospho alpha D ribose 1 diphosphate → ADP + Nicotinate D ribonucleotide + Phosphate + Diphosphate | cytoplasm | 6.3.4.21 | PFF1410c | -
coproporphyrinogen oxidase | Coproporphyrinogen_III + 2 H + O2 → 2 CO2 + 2 H2O + Protoporphyrinogen_IX | cytoplasm | 1.3.3.3 | PF11_0436 | -
protoporphyrinogen oxidase | 1.5 O2 + Protoporphyrinogen_IX → 3 H2O + Protoporphyrin | cytoplasm | 1.3.3.4 | PF10_0275 | -
ferrochelatase | Fe2 + Protoporphyrin → 2 H + Protoheme | cytoplasm | 4.99.1.1 | MAL13P1_326 | -
protoporphyrinogen oxidase | 3 Fumarate + Protoporphyrinogen_IX → Protoporphyrin + 3 Succinate | cytoplasm | 1.3.3.4 | PF10_0275 | -
riboflavin kinase | ATP + Riboflavin → ADP + FMN + H | cytoplasm | 2.7.1.26 | MAL13P1_292 | -
FMN adenylyltransferase | ATP + FMN + H → FAD + Diphosphate | cytoplasm | 2.7.7.2 | PF10_0147 | -
hydroxymethylpyrimidine kinase | 4 Amino 5 hydroxymethyl 2 methylpyrimidine + ATP → 4 Amino 2 methyl 5 phosphomethylpyrimidine + ADP + H | cytoplasm | 2.7.1.49 | PFE1030c | -
phosphomethylpyrimidine kinase | 4 Amino 2 methyl 5 phosphomethylpyrimidine + ATP → 2 Methyl 4 amino 5 hydroxymethylpyrimidine diphosphate + ADP | cytoplasm | 2.7.4.7 | PFE1030c | -
thiamine-phosphate diphosphorylase | 2 Methyl 4 amino 5 hydroxymethylpyrimidine diphosphate + 4 Methyl 5 2 phosphoethyl thiazole + H → Diphosphate + Thiamin_monophosphate | cytoplasm | 2.5.1.3 | PFF0680c | -
thiamine-phosphate kinase | ATP + Thiamin_monophosphate → ADP + Thiamine_diphosphate | cytoplasm | 2.7.4.16 | - | -
Acidphosphatase | 2 H2O + Thiamine_diphosphate → H + 2 Phosphate + Thiamin | cytoplasm | 3.1.3.2 | - | -
chorismate lyase | chorismate → 4_Hydroxybenzoate + Pyruvate | cytoplasm | 4.1.3.40 | - | -
dimethylallyltranstransferase | Dimethylallyl_diphosphate + Isopentenyl_diphosphate → Geranyl_diphosphate + Diphosphate | cytoplasm | 2.5.1.1 | PF11_0295 | -
geranyltranstransferase | Geranyl_diphosphate + Isopentenyl_diphosphate → Farnesyl_diphosphate + Diphosphate | cytoplasm | 2.5.1.10 | PF11_0295 | -
Undecaprenyl diphosphate synthase | Farnesyl_diphosphate + 8 Isopentenyl_diphosphate → 8 Diphosphate + Undecaprenyl_diphosphate | cytoplasm | 2.5.1, 2.5.1.31, 2.5.1. | MAL8P1_22 | -
Octaprenyl pyrophosphate synthase | Farnesyl_diphosphate + 5 Isopentenyl_diphosphate → all trans Octaprenyl diphosphate + 5 Diphosphate | cytoplasm | 2.5.1.90 | PFB0130w | -
Acyl-carrier protein synthase | Apoprotein + Coenzyme_A → acyl carrier protein + H + Adenosine 3',5'-bisphosphate | apicoplast | 2.7.8.7 | PFD0980w | -
Hydroxyethylthiazole kinase | 4 Methyl 5 2 hydroxyethyl thiazole + ATP → 4 Methyl 5 2 phosphoethyl thiazole + ADP + H | cytoplasm | 2.7.1.50 | PFF1335c or PFL1920c or PF11_0453 | -
NAD kinase | ATP + NAD+ → ADP + H + NADP+ | cytoplasm | 2.7.1.23 | PFI0650c | -
4-amino-4-deoxychorismate synthase | chorismate + L_Glutamine → 4 amino 4 deoxychorismate + L_Glutamate | cytoplasm | 2.6.1.85 | PFI1100w | -
4-aminobenzoate synthase | 4 amino 4 deoxychorismate → 4_Aminobenzoate + H + Pyruvate | cytoplasm | 4.1.3.38 | PF14_0557 | -
Glutamate-cysteine ligase | ATP + L_Cysteine + L_Glutamate → ADP + gamma L Glutamyl L cysteine + H + Phosphate | cytoplasm | 6.3.2.2 | PFI0925w | -
Glutathione synthase | ATP + gamma L Glutamyl L cysteine + Glycine → ADP + Reduced_glutathione + H + Phosphate | cytoplasm | 6.3.2.3 | PFE0605c | -
Glutathione oxidoreductase | Oxidized_glutathione + H + Nicotinamide adenine dinucleotide phosphate reduced ⇌ 2 Reduced_glutathione + NADP+ | cytoplasm | 1.8.1.7 | PF14_0192 | -
Glutamyl-tRNA synthetase | ATP + L_Glutamate + tRNA_Glu → AMP + L Glutamyl tRNA Glu + Diphosphate | cytoplasm | 6.1.1, 6.1.1.17, 6.1.1.24 | MAL13P1_281 or PF13_0257 | -
pyridoxal 5'-phosphate synthase | H2O + O2 + Pyridoxamine 5 phosphate → Hydrogen_peroxide + Ammonium + Pyridoxal 5 phosphate | cytoplasm | 1.4.3.5 | PF14_0570 | -
Pyridoxal 5-phosphate phosphatase | H2O + Pyridoxal 5 phosphate → Phosphate + Pyridoxal | cytoplasm | 3.1.3.74 | PF07_0059 | -
pyridoxal kinase | ATP + Pyridoxal → ADP + H + Pyridoxal 5 phosphate | cytoplasm | 2.7.1.35 | PFF0775w | -
pyridoxal kinase | ATP + Pyridoxamine → ADP + H + Pyridoxamine 5 phosphate | cytoplasm | 2.7.1.35 | PFF0775w | -
Hypothetical enyme | H2O + Pyridoxamine 5 phosphate → Phosphate + Pyridoxamine | cytoplasm | 3.1.3.74 | PF07_0059 | -
pyridoxal kinase | ATP + Pyridoxine → ADP + H + Pyridoxine 5 phosphate | cytoplasm | 2.7.1.35 | PFF0775w | -
Pyridoxine 5-phosphate phosphatase | H2O + Pyridoxine 5 phosphate → Phosphate + Pyridoxine | cytoplasm | 3.1.3.74 | PF07_0059 | -
Pyridoxine 5'-phosphate oxidase | H2O + O2 + Pyridoxine 5 phosphate → Hydrogen_peroxide + Pyridoxal 5 phosphate | cytoplasm | 1.4.3.5 | PF14_0570 | -

Genes: PFI0925w, PFE1115c, PF14_0200, PF14_0354, MAL8P1_81, PF11_0036, PFD0610w, PF07_0018, PFD0830w, PF13_0140, PF08_0095, PFL1155w, PFF1410c, PFC0910w, PF11_0436, MAL13P1_326, PF10_0275, MAL13P1_292, PFE1030c, PFF0680c, PF14_0570, PFF0775w, PF11_0295, PFE0605c, PFD0980w, PFF1335c, PFL1920c, PF11_0453, MAL8P1_22, PFB0130w, PFI0650c, PF07_0059, PF14_0557, MAL13P1_281, PF13_0257, PF10_0147, PFI1100w, PF14_0192